One subsystem of Human (HanhanXioyoge/ECOMAP), a genome-scale metabolic model of Homo sapiens: 4642 reactions and 648 genes (part 3 of 20).
The model file names no subsystems; reactions are grouped by the subsystem or pathway that their identifiers have in BiGG, VMH, KEGG or MetaCyc, so a group may be only a fragment of its pathway.

- (6Z,9Z,12Z,15Z)-octadecatetraenoylcarnitine [cytosol] + L-carnitine [endoplasmic reticulum] ⇌ (6Z,9Z,12Z,15Z)-octadecatetraenoylcarnitine [endoplasmic reticulum] + L-carnitine [cytosol]. MAR02861, encoded by SLC22A5.
- (11Z,14Z,17Z)-eicosatrienoylcarnitine [cytosol] + L-carnitine [mitochondria] ⇌ (11Z,14Z,17Z)-eicosatrienoylcarnitine [mitochondria] + L-carnitine [cytosol]. MAR02734, encoded by SLC22A9 or SLC22A1 or SLC25A20 or SLC25A29 or SLC22A4.
- 13,16,19-docosatrienoylcarnitine [cytosol] + L-carnitine [mitochondria] ⇌ 13,16,19-docosatrienoylcarnitine [mitochondria] + L-carnitine [cytosol]. MAR02737, encoded by SLC22A9 or SLC22A1 or SLC25A20 or SLC25A29 or SLC22A4.
- 10,13,16,19-docosatetraenoylcarnitine [cytosol] + L-carnitine [mitochondria] ⇌ 10,13,16,19-docosatetraenoylcarnitine [mitochondria] + L-carnitine [cytosol]. MAR02740, encoded by SLC22A9 or SLC22A1 or SLC25A20 or SLC25A29 or SLC22A4.
- L-carnitine [cytosol] + linoleic-carnitine [mitochondria] ⇌ L-carnitine [mitochondria] + linoleic-carnitine [cytosol]. MAR02744, encoded by SLC22A9 or SLC22A1 or SLC25A20 or SLC25A29 or SLC22A4.
- gamma-linolenoylcarnitine [mitochondria] + L-carnitine [cytosol] ⇌ gamma-linolenoylcarnitine [cytosol] + L-carnitine [mitochondria]. MAR02748, encoded by SLC22A9 or SLC22A1 or SLC25A20 or SLC25A29 or SLC22A4.
- gamma-linolenoylcarnitine [endoplasmic reticulum] + L-carnitine [cytosol] ⇌ gamma-linolenoylcarnitine [cytosol] + L-carnitine [endoplasmic reticulum]. MAR02884, encoded by SLC22A5.
- gamma-linolenoylcarnitine [cytosol] ⇌ gamma-linolenoylcarnitine [mitochondria]. Transport into the Mitochondria (Carnitine), encoded by SLC25A20.
- (8Z,11Z,14Z,17Z)-eicosatetraenoylcarnitine [cytosol] + L-carnitine [endoplasmic reticulum] ⇌ (8Z,11Z,14Z,17Z)-eicosatetraenoylcarnitine [endoplasmic reticulum] + L-carnitine [cytosol]. MAR02863, encoded by SLC22A5.
- eicosatrienoylcarnitine [mitochondria] + L-carnitine [cytosol] ⇌ eicosatrienoylcarnitine [cytosol] + L-carnitine [mitochondria]. MAR02753, encoded by SLC22A9 or SLC22A1 or SLC25A20 or SLC25A29 or SLC22A4.
- eicosatrienoylcarnitine [endoplasmic reticulum] + L-carnitine [cytosol] ⇌ eicosatrienoylcarnitine [cytosol] + L-carnitine [endoplasmic reticulum]. MAR02888, encoded by SLC22A5.
- eicosatrienoylcarnitine [cytosol] ⇌ eicosatrienoylcarnitine [mitochondria]. Transport into the Mitochondria (Carnitine), encoded by SLC25A20.
- (5Z,8Z,11Z,14Z,17Z)-eicosapentaenoylcarnitine [cytosol] + L-carnitine [endoplasmic reticulum] ⇌ (5Z,8Z,11Z,14Z,17Z)-eicosapentaenoylcarnitine [endoplasmic reticulum] + L-carnitine [cytosol]. MAR02865, encoded by SLC22A5.
- arachidonyl-carnitine [mitochondria] + L-carnitine [cytosol] ⇌ arachidonyl-carnitine [cytosol] + L-carnitine [mitochondria]. MAR02757, encoded by SLC22A9 or SLC22A1 or SLC25A20 or SLC25A29 or SLC22A4.
- arachidonyl-carnitine [endoplasmic reticulum] + L-carnitine [cytosol] ⇌ arachidonyl-carnitine [cytosol] + L-carnitine [endoplasmic reticulum]. MAR02892, encoded by SLC22A5.
- arachidonyl-carnitine [cytosol] ⇌ arachidonyl-carnitine [mitochondria]. Arachidonic Acid Transport into the Mitochondria, encoded by SLC25A20.
- (7Z,10Z,13Z,16Z,19Z)-docosapentaenoylcarnitine [cytosol] + L-carnitine [endoplasmic reticulum] ⇌ (7Z,10Z,13Z,16Z,19Z)-docosapentaenoylcarnitine [endoplasmic reticulum] + L-carnitine [cytosol]. MAR02867, encoded by SLC22A5.
- L-carnitine [cytosol] + ocosatetraenoylcarnitine [mitochondria] ⇌ L-carnitine [mitochondria] + ocosatetraenoylcarnitine [cytosol]. MAR02760, encoded by SLC22A9 or SLC22A1 or SLC25A20 or SLC25A29 or SLC22A4.
- (4Z,7Z,10Z,13Z,16Z)-docosapentaenoylcarnitine [cytosol] + L-carnitine [mitochondria] ⇌ (4Z,7Z,10Z,13Z,16Z)-docosapentaenoylcarnitine [mitochondria] + L-carnitine [cytosol]. MAR02764, encoded by SLC22A9 or SLC22A1 or SLC25A20 or SLC25A29 or SLC22A4.
- (4Z,7Z,10Z,13Z,16Z)-docosapentaenoylcarnitine [cytosol] ⇌ (4Z,7Z,10Z,13Z,16Z)-docosapentaenoylcarnitine [mitochondria]. Transport into the Mitochondria (Carnitine) (EC 3.5.4.12), encoded by SLC25A20.
- eicosadienoylcarnitine [mitochondria] + L-carnitine [cytosol] ⇌ eicosadienoylcarnitine [cytosol] + L-carnitine [mitochondria]. MAR02769, encoded by SLC22A9 or SLC22A1 or SLC25A20 or SLC25A29 or SLC22A4.
- eicosadienoylcarnitine [endoplasmic reticulum] + L-carnitine [cytosol] ⇌ eicosadienoylcarnitine [cytosol] + L-carnitine [endoplasmic reticulum]. MAR02900, encoded by SLC22A5.
- (11Z,14Z,17Z)-eicosatrienoylcarnitine [cytosol] + L-carnitine [endoplasmic reticulum] ⇌ (11Z,14Z,17Z)-eicosatrienoylcarnitine [endoplasmic reticulum] + L-carnitine [cytosol]. MAR02871, encoded by SLC22A5.
- (13Z,16Z)-docosadienoylcarnitine [cytosol] + L-carnitine [mitochondria] ⇌ (13Z,16Z)-docosadienoylcarnitine [mitochondria] + L-carnitine [cytosol]. MAR02772, encoded by SLC22A9 or SLC22A1 or SLC25A20 or SLC25A29 or SLC22A4.
- 10,13,16-docosatrienoylcarnitine [cytosol] + L-carnitine [mitochondria] ⇌ 10,13,16-docosatrienoylcarnitine [mitochondria] + L-carnitine [cytosol]. MAR02775, encoded by SLC22A9 or SLC22A1 or SLC25A20 or SLC25A29 or SLC22A4.
- 4,8-dimethylnonanoylcarnitine [cytosol] + L-carnitine [mitochondria] ⇌ 4,8-dimethylnonanoylcarnitine [mitochondria] + L-carnitine [cytosol]. MAR03520, no gene assigned.
- 4,8-dimethylnonanoylcarnitine [peroxisome] ⇌ 4,8-dimethylnonanoylcarnitine [mitochondria]. Carnitine Transport Peroxisome to Mitochondria, no gene assigned.
- 4,8-dimethylnonanoylcarnitine [cytosol] ⇌ 4,8-dimethylnonanoylcarnitine [mitochondria]. 4, 8 Dimethylnonanoyl Carnitine Transport, Mitochondrial (EC 2.3.1.21), no gene assigned.
- 2,6-dimethylheptanoyl-carnitine [cytosol] + L-carnitine [mitochondria] ⇌ 2,6-dimethylheptanoyl-carnitine [mitochondria] + L-carnitine [cytosol]. MAR08418, no gene assigned.
- 2,6-dimethylheptanoyl-carnitine [cytosol] ⇌ 2,6-dimethylheptanoyl-carnitine [mitochondria]. Transport of 2, 6 Dimethylheptanoyl Carnitine, Mitochondrial (EC 2.5.1.1), no gene assigned.
- L-carnitine [cytosol] + malonyl-carnitin [peroxisome] ⇌ L-carnitine [peroxisome] + malonyl-carnitin [cytosol]. MAR03027, no gene assigned.
- L-carnitine [cytosol] + O-acetylcarnitine [peroxisome] ⇌ L-carnitine [peroxisome] + O-acetylcarnitine [cytosol]. MAR03029, encoded by CRAT.
- L-carnitine [cytosol] + L-octanoylcarnitine [peroxisome] ⇌ L-carnitine [peroxisome] + L-octanoylcarnitine [cytosol]. MAR03033, encoded by SLC25A20 or SLC25A29.
- L-carnitine [cytosol] + O-propanoylcarnitine [peroxisome] ⇌ L-carnitine [peroxisome] + O-propanoylcarnitine [cytosol]. MAR03035, encoded by SLC25A20 or SLC25A29.
- L-carnitine [cytosol] ⇌ L-carnitine [peroxisome]. MAR03026, encoded by SLC22A5.
- L-carnitine [cytosol] + L-palmitoylcarnitine [peroxisome] ⇌ L-carnitine [peroxisome] + L-palmitoylcarnitine [cytosol]. Facilitated Diffusion, no gene assigned.
- L-palmitoylcarnitine [cytosol] ⇌ L-palmitoylcarnitine [mitochondria]. C160 Transport into the Mitochondria, encoded by SLC25A20.
- L-palmitoylcarnitine [cytosol] + Na+ [cytosol] → Na+ [extracellular] + L-palmitoylcarnitine [extracellular]. Transport of L-Palmitoylcarnitine, encoded by SLC22A5.
- L-palmitoylcarnitine [extracellular] ⇌ L-palmitoylcarnitine [cytosol]. Transport of L-Palmitoylcarnitine, no gene assigned.
- O-propanoylcarnitine [cytosol] ⇌ O-propanoylcarnitine [mitochondria]. Transport into the Mitochondria from Cytosol (Carnitine), encoded by SLC25A20.
- Na+ [cytosol] + O-propanoylcarnitine [cytosol] → Na+ [extracellular] + O-propanoylcarnitine [extracellular]. Transport of O-Propanoylcarnitine, encoded by SLC22A5.
- O-propanoylcarnitine [cytosol] ⇌ O-propanoylcarnitine [extracellular]. Transport of O-Propanoylcarnitine, Sodium Symport, no gene assigned.
- L-octanoylcarnitine [extracellular] ⇌ L-octanoylcarnitine [cytosol]. Transport of Octanoyl Carnitine, no gene assigned.
- O-acetylcarnitine [cytosol] ⇌ O-acetylcarnitine [mitochondria]. O-Acetylcarnintine Transport into Mitochondria via Diffusion (EC 3.1.3.2), encoded by SLC25A20.
- O-acetylcarnitine [peroxisome] ⇌ O-acetylcarnitine [cytosol]. Transport of Acetylcarnitine from Peroxisomes to Cytosol, encoded by SLC25A20.
- Na+ [cytosol] + O-acetylcarnitine [cytosol] ⇌ Na+ [extracellular] + O-acetylcarnitine [extracellular]. Transport of O-Acetylcarnitine, encoded by SLC22A5.
- O-acetylcarnitine [extracellular] ⇌ O-acetylcarnitine [cytosol]. Transport of Acetyl Carnitine, no gene assigned.
- 13,16,19-docosatrienoylcarnitine [cytosol] + L-carnitine [endoplasmic reticulum] ⇌ 13,16,19-docosatrienoylcarnitine [endoplasmic reticulum] + L-carnitine [cytosol]. MAR02873, encoded by SLC22A5.
- 10,13,16,19-docosatetraenoylcarnitine [cytosol] + L-carnitine [endoplasmic reticulum] ⇌ 10,13,16,19-docosatetraenoylcarnitine [endoplasmic reticulum] + L-carnitine [cytosol]. MAR02875, encoded by SLC22A5.
- 12,15,18,21-tetracosatetraenoylcarnitine [cytosol] + L-carnitine [endoplasmic reticulum] ⇌ 12,15,18,21-tetracosatetraenoylcarnitine [endoplasmic reticulum] + L-carnitine [cytosol]. MAR02878, encoded by SLC22A5.
- L-carnitine [cytosol] + linoleic-carnitine [endoplasmic reticulum] ⇌ L-carnitine [endoplasmic reticulum] + linoleic-carnitine [cytosol]. MAR02880, encoded by SLC22A5.
- L-carnitine [cytosol] + ocosatetraenoylcarnitine [endoplasmic reticulum] ⇌ L-carnitine [endoplasmic reticulum] + ocosatetraenoylcarnitine [cytosol]. MAR02896, encoded by SLC22A5.
- (4Z,7Z,10Z,13Z,16Z)-docosapentaenoylcarnitine [cytosol] + L-carnitine [endoplasmic reticulum] ⇌ (4Z,7Z,10Z,13Z,16Z)-docosapentaenoylcarnitine [endoplasmic reticulum] + L-carnitine [cytosol]. MAR02898, encoded by SLC22A5.
- (13Z,16Z)-docosadienoylcarnitine [cytosol] + L-carnitine [endoplasmic reticulum] ⇌ (13Z,16Z)-docosadienoylcarnitine [endoplasmic reticulum] + L-carnitine [cytosol]. MAR02902, encoded by SLC22A5.
- 10,13,16-docosatrienoylcarnitine [cytosol] + L-carnitine [endoplasmic reticulum] ⇌ 10,13,16-docosatrienoylcarnitine [endoplasmic reticulum] + L-carnitine [cytosol]. MAR02904, encoded by SLC22A5.
- L-carnitine [cytosol] + tricosanoylcarnitine [endoplasmic reticulum] ⇌ L-carnitine [endoplasmic reticulum] + tricosanoylcarnitine [cytosol]. MAR02907, encoded by SLC22A5.
- L-carnitine [cytosol] + tetracosanoylcarnitine [endoplasmic reticulum] ⇌ L-carnitine [endoplasmic reticulum] + tetracosanoylcarnitine [cytosol]. MAR02910, encoded by SLC22A5.
- (15Z)-tetracosenoylcarnitine [cytosol] + L-carnitine [endoplasmic reticulum] ⇌ (15Z)-tetracosenoylcarnitine [endoplasmic reticulum] + L-carnitine [cytosol]. MAR02913, encoded by SLC22A5.
- hexacosanoylcarnitine [endoplasmic reticulum] + L-carnitine [cytosol] ⇌ hexacosanoylcarnitine [cytosol] + L-carnitine [endoplasmic reticulum]. MAR02916, encoded by SLC22A5.
- hexacosenoylcarnitine [endoplasmic reticulum] + L-carnitine [cytosol] ⇌ hexacosenoylcarnitine [cytosol] + L-carnitine [endoplasmic reticulum]. MAR02919, encoded by SLC22A5.
- (9Z,12Z,15Z,18Z,21Z)-tetracosapentaenoylcarnitine [cytosol] + L-carnitine [endoplasmic reticulum] ⇌ (9Z,12Z,15Z,18Z,21Z)-tetracosapentaenoylcarnitine [endoplasmic reticulum] + L-carnitine [cytosol]. MAR02922, encoded by SLC22A5.
- (9Z,12Z,15Z,18Z)-tetracosatetraenoylcarnitine [cytosol] + L-carnitine [endoplasmic reticulum] ⇌ (9Z,12Z,15Z,18Z)-tetracosatetraenoylcarnitine [endoplasmic reticulum] + L-carnitine [cytosol]. MAR02925, encoded by SLC22A5.
- (6Z,9Z,12Z,15Z,18Z)-tetracosapentaenoylcarnitine [cytosol] + L-carnitine [endoplasmic reticulum] ⇌ (6Z,9Z,12Z,15Z,18Z)-tetracosapentaenoylcarnitine [endoplasmic reticulum] + L-carnitine [cytosol]. MAR02928, encoded by SLC22A5.
- (6Z,9Z,12Z,15Z,18Z,21Z)-tetracosahexaenoylcarnitine [cytosol] + L-carnitine [endoplasmic reticulum] ⇌ (6Z,9Z,12Z,15Z,18Z,21Z)-tetracosahexaenoylcarnitine [endoplasmic reticulum] + L-carnitine [cytosol]. MAR02931, encoded by SLC22A5.
- L-carnitine [cytosol] ⇌ L-carnitine [extracellular]. MAR08676, encoded by SLC22A4 or SLC22A5.
- L-carnitine [extracellular] + Na+ [extracellular] → L-carnitine [cytosol] + Na+ [cytosol]. MAR08677, encoded by SLC22A16 or SLC22A15 or SLC22A5.
- butyryl-CoA [mitochondria] + L-carnitine [cytosol] ⇌ butyryl-CoA [cytosol] + L-carnitine [mitochondria]. MAR00158, encoded by ELOVL5 or AGPAT4 or PNPLA3 or TAFAZZIN or LPCAT3 or LPGAT1 or MBOAT7 or ESCO1 or MBOAT2 or EGFR or OXSM or AGPAT3 or SLC33A1 or ELOVL6 or ESCO2 or LPCAT4 or HYAL3 or ELOVL2.
- butyryl-CoA [cytosol] → butyryl-CoA [mitochondria]. MAR00157, no gene assigned.
- L-carnitine [mitochondria] + propanoyl-CoA [cytosol] ⇌ L-carnitine [cytosol] + propanoyl-CoA [mitochondria]. Active Transport, no gene assigned.
- L-carnitine [cytosol] → L-carnitine [mitochondria]. MAR02590, encoded by SLC25A20.
- L-carnitine [mitochondria] + palmitolate [cytosol] ⇌ L-carnitine [cytosol] + palmitolate [mitochondria]. Transport of Hexadecenoate (N-C16:1) via Carnitine Antiport, Mitochondrial (EC 2.7.1.91), no gene assigned.
- L-carnitine [cytosol] ⇌ L-carnitine [endoplasmic reticulum]. MAR02777, encoded by SLC22A5.
- L-carnitine [endoplasmic reticulum] + palmitate [cytosol] ⇌ L-carnitine [cytosol] + palmitate [endoplasmic reticulum]. Utilized Transport, no gene assigned.
- H+ [extracellular] + L-carnitine [cytosol] → H+ [cytosol] + L-carnitine [extracellular]. L-Carnitine Outward Transport (H+ Antiport), encoded by SLC22A4.
- chloride [extracellular] + L-carnitine [extracellular] + 2 Na+ [extracellular] → chloride [cytosol] + L-carnitine [cytosol] + 2 Na+ [cytosol]. Carnitine Transport by Atb0, encoded by SLC6A14.
- L-carnitine [cytosol] + linoleic-carnitine [peroxisome] → L-carnitine [peroxisome] + linoleic-carnitine [cytosol]. Facilitated Diffusion, no gene assigned.
- linoleic-carnitine [cytosol] ⇌ linoleic-carnitine [mitochondria]. Transport into the Mitochondria (Carnitine), encoded by SLC25A20.
- linoleic-carnitine [cytosol] + Na+ [cytosol] ⇌ Na+ [extracellular] + linoleic-carnitine [extracellular]. Transport of Linoleyl Carnitine, Sodium Symport (EC 3.1.1.4), no gene assigned.
- linoleic-carnitine [cytosol] ⇌ linoleic-carnitine [extracellular]. Transport of Linoleyl Carnitine, Diffusion, no gene assigned.
- L-carnitine [cytosol] + arachidonyl-carnitine [peroxisome] → arachidonyl-carnitine [cytosol] + L-carnitine [peroxisome]. Facilitated Diffusion, no gene assigned.
- L-carnitine [endoplasmic reticulum] + oleate [cytosol] ⇌ L-carnitine [cytosol] + oleate [endoplasmic reticulum]. Utilized Transport, no gene assigned.
- L-carnitine [endoplasmic reticulum] + stearidonic acid [cytosol] ⇌ L-carnitine [cytosol] + stearidonic acid [endoplasmic reticulum]. Utilized Transport, no gene assigned.
- L-carnitine [endoplasmic reticulum] + linoleate [cytosol] ⇌ L-carnitine [cytosol] + linoleate [endoplasmic reticulum]. Utilized Transport, no gene assigned.
- gamma-linolenate [endoplasmic reticulum] + L-carnitine [cytosol] → gamma-linolenate [cytosol] + L-carnitine [endoplasmic reticulum]. Utilized Transport, no gene assigned.
- ATP [cytosol] + gamma-linolenate [cytosol] + H2O [cytosol] → ADP [cytosol] + gamma-linolenate [extracellular] + H+ [cytosol] + Pi [cytosol]. MAR00403, encoded by ABCA1.
- gamma-linolenate [extracellular] → gamma-linolenate [cytosol]. MAR00400, encoded by SLC27A6 or FABP3 or SLC27A1 or CD36 or SLC27A3 or FABP2 or FABP1 or FABP7 or FABP5 or SLC27A4 or FABP6 or FABP4 or FABP12 or FABP9.
- L-carnitine [endoplasmic reticulum] + palmitolate [cytosol] ⇌ L-carnitine [cytosol] + palmitolate [endoplasmic reticulum]. Utilized Transport, no gene assigned.
- L-carnitine [cytosol] + linolenate [endoplasmic reticulum] → L-carnitine [endoplasmic reticulum] + linolenate [cytosol]. Utilized Transport, no gene assigned.
- ATP [cytosol] + H2O [cytosol] + linolenate [cytosol] → ADP [cytosol] + H+ [cytosol] + linolenate [extracellular] + Pi [cytosol]. MAR00351, encoded by ABCA1.
- linolenate [extracellular] → linolenate [cytosol]. MAR00348, encoded by SLC27A6 or FABP3 or SLC27A1 or CD36 or SLC27A3 or FABP2 or FABP1 or FABP7 or FABP5 or SLC27A4 or FABP6 or FABP4 or FABP12 or FABP9.
- dihomo-gamma-linolenate [endoplasmic reticulum] + L-carnitine [cytosol] → dihomo-gamma-linolenate [cytosol] + L-carnitine [endoplasmic reticulum]. Utilized Transport, no gene assigned.
- ATP [cytosol] + dihomo-gamma-linolenate [cytosol] + H2O [cytosol] → ADP [cytosol] + dihomo-gamma-linolenate [extracellular] + H+ [cytosol] + Pi [cytosol]. MAR00407, encoded by ABCA1.
- dihomo-gamma-linolenate [extracellular] → dihomo-gamma-linolenate [cytosol]. MAR00404, encoded by SLC27A6 or FABP3 or SLC27A1 or CD36 or SLC27A3 or FABP2 or FABP1 or FABP7 or FABP5 or SLC27A4 or FABP6 or FABP4 or FABP12 or FABP9.
- L-carnitine [extracellular] + palmitolate [cytosol] ⇌ L-carnitine [cytosol] + palmitolate [extracellular]. Transport of Hexadecenoate (N-C16:1) via Carnitine Antiport (EC 2.7.8.27), no gene assigned.
- palmitolate [extracellular] → palmitolate [cytosol]. MAR00225, encoded by SLC27A6 or FABP3 or SLC27A1 or CD36 or SLC27A3 or FABP2 or FABP1 or FABP7 or FABP5 or SLC27A4 or FABP6 or FABP4 or FABP12 or FABP9.
- ATP [cytosol] + H2O [cytosol] + palmitolate [cytosol] → ADP [cytosol] + H+ [cytosol] + palmitolate [extracellular] + Pi [cytosol]. MAR00231, encoded by ABCA1.
- 2 oleate [cytosol] ⇌ 2 oleate [endoplasmic reticulum]. Transport of Octadecenoyl Coeznyme A into the Enterocytes, encoded by FABP1.
- palmitate [endoplasmic reticulum] → palmitate [cytosol]. Palmitate Er Export, no gene assigned.
- ATP [cytosol] + H2O [cytosol] + palmitate [cytosol] → ADP [cytosol] + H+ [cytosol] + palmitate [extracellular] + Pi [cytosol]. MAR00224, encoded by ABCA1.
- palmitate [extracellular] → palmitate [cytosol]. MAR00216, encoded by SLC27A6 or FABP3 or SLC27A1 or CD36 or SLC27A3 or FABP2 or FABP1 or FABP7 or FABP5 or SLC27A4 or FABP6 or FABP4 or FABP12 or FABP9.
- ATP [cytosol] + H2O [cytosol] + palmitate [cytosol] → ADP [cytosol] + H+ [cytosol] + palmitate [peroxisome] + Pi [cytosol]. ATP-Binding Cassette (ABC) Tcdb:3.A.1.203.3, encoded by ABCD1.
- palmitate [peroxisome] → palmitate [cytosol]. MAR09678, no gene assigned.
- Na+ [extracellular] + palmitate [extracellular] → Na+ [cytosol] + palmitate [cytosol]. MAR08939 (EC 6.2.1.-), encoded by SLC27A6 or SLC27A1 or SLC27A3 or SLC27A4.
- ATP [cytosol] + CoA [cytosol] + palmitate [extracellular] → AMP [cytosol] + palmitoyl-CoA [cytosol] + PPi [cytosol]. Transport of Hexadecanoate, encoded by SLC27A4.
- ATP [cytosol] + H2O [cytosol] + palmitoyl-CoA [cytosol] → ADP [cytosol] + H+ [cytosol] + palmitoyl-CoA [peroxisome] + Pi [cytosol]. MAR03011, encoded by IDH3G or PDZD4 or ABCD1 or SLC6A8 or PNCK or SRPK3 or BCAP31.
- palmitoyl-CoA [cytosol] ⇌ palmitoyl-CoA [peroxisome]. Fatty Acid Intracellular Transport, no gene assigned.
- 2 palmitoyl-CoA [cytosol] ⇌ 2 palmitoyl-CoA [endoplasmic reticulum]. Transport of Palmitoyl Coenzyme A, encoded by FABP1.
- propanoyl-CoA [cytosol] ⇌ propanoyl-CoA [mitochondria]. MAR05361, no gene assigned.
- ocosatetraenoylcarnitine [cytosol] ⇌ ocosatetraenoylcarnitine [mitochondria]. Transport into the Mitochondria (Carnitine), encoded by SLC25A20.
- octadecenoylcarnitine(5) [cytosol] ⇌ octadecenoylcarnitine(5) [mitochondria]. C181 Transport into the Mitochondria (EC 2.3.1.21), encoded by SLC25A20.
- Na+ [cytosol] + octadecenoylcarnitine(5) [cytosol] → Na+ [extracellular] + octadecenoylcarnitine(5) [extracellular]. Transport of L-Oleoylcarnitine, encoded by SLC22A5.
- octadecenoylcarnitine(5) [extracellular] ⇌ octadecenoylcarnitine(5) [cytosol]. Transport of L-Oleoylcarnitine, no gene assigned.
- stearoylcarnitine [cytosol] ⇌ stearoylcarnitine [mitochondria]. C180 Transport into the Mitochondria, encoded by SLC25A20.
- Na+ [cytosol] + stearoylcarnitine [cytosol] → Na+ [extracellular] + stearoylcarnitine [extracellular]. Transport of O-Octadecanoyl-R-Carnitine, encoded by SLC22A5.
- stearoylcarnitine [extracellular] ⇌ stearoylcarnitine [cytosol]. Transport of O-Octadecanoyl-R-Carnitine, no gene assigned.
- palmitoleoyl-carnitine [cytosol] ⇌ palmitoleoyl-carnitine [mitochondria]. C161 Transport into the Mitochondria (EC 2.3.1.21), encoded by SLC25A20.
- Na+ [cytosol] + palmitoleoyl-carnitine [cytosol] → Na+ [extracellular] + palmitoleoyl-carnitine [extracellular]. Transport of Palmitoleoyl-Carnitine, encoded by SLC22A5.
- palmitoleoyl-carnitine [extracellular] ⇌ palmitoleoyl-carnitine [cytosol]. Transport of Palmitoleoyl-Carnitine, no gene assigned.
- pentadecanoylcarnitine [cytosol] ⇌ pentadecanoylcarnitine [mitochondria]. Pentadecanoate Transport into the Mitochondria (EC 4.2.1.17), encoded by SLC25A20.
- tetradecenoylcarnitine(5) [cytosol] ⇌ tetradecenoylcarnitine(5) [mitochondria]. Transport into the Mitochondria (Carnitine) (EC 2.7.1.28), encoded by SLC25A20.
- arachidonate [cytosol] + ATP [cytosol] + H2O [cytosol] → ADP [cytosol] + arachidonate [peroxisome] + H+ [cytosol] + Pi [cytosol]. ATP-Binding Cassette (ABC) Tcdb:3.A.1.203.3, encoded by ABCD1.
- GSH [cytosol] + HCO3- [cytosol] + thyroxine [extracellular] ⇌ GSH [extracellular] + HCO3- [extracellular] + thyroxine [cytosol]. MAR06097, encoded by SLCO1A2 and SLCO1B3.
- GSH [cytosol] + HCO3- [cytosol] + triiodothyronine [extracellular] ⇌ GSH [extracellular] + HCO3- [extracellular] + triiodothyronine [cytosol]. MAR06099, encoded by SLCO1A2 and SLCO1B3.
- GSH [cytosol] + HCO3- [cytosol] + reverse triiodthyronine [extracellular] ⇌ GSH [extracellular] + HCO3- [extracellular] + reverse triiodthyronine [cytosol]. MAR06100, encoded by SLCO1A2 and SLCO1B3.
- GSH [cytosol] + HCO3- [cytosol] + prostaglandin E2 [extracellular] ⇌ GSH [extracellular] + HCO3- [extracellular] + prostaglandin E2 [cytosol]. MAR06102, encoded by SLCO1A2 and SLCO1B3.
- GSH [cytosol] + HCO3- [cytosol] + leukotriene C4 [extracellular] ⇌ GSH [extracellular] + HCO3- [extracellular] + leukotriene C4 [cytosol]. MAR06103, encoded by SLCO1B1.
- bilirubin-bisglucuronoside [extracellular] + GSH [cytosol] + HCO3- [cytosol] ⇌ bilirubin-bisglucuronoside [cytosol] + GSH [extracellular] + HCO3- [extracellular]. MAR06104, encoded by SLCO1B1.
- ATP [cytosol] + bilirubin-bisglucuronoside [cytosol] + H2O [cytosol] → ADP [cytosol] + bilirubin-bisglucuronoside [extracellular] + H+ [cytosol] + Pi [cytosol]. MAR01896, encoded by ABCC2 or ABCC1 or ABCC3.
- bilirubin-bisglucuronoside [extracellular] + glutathionyl-leukotriene C4 [cytosol] + HCO3- [cytosol] ⇌ bilirubin-bisglucuronoside [cytosol] + glutathionyl-leukotriene C4 [extracellular] + HCO3- [extracellular]. MAR06136, encoded by SLCO1B1.
- bilirubin-bisglucuronoside [extracellular] + HCO3- [cytosol] + S-glutathionyl-2-4-dinitrobenzene [cytosol] ⇌ bilirubin-bisglucuronoside [cytosol] + HCO3- [extracellular] + S-glutathionyl-2-4-dinitrobenzene [extracellular]. MAR06137, encoded by SLCO1B1.
- bilirubin-bisglucuronoside [extracellular] + HCO3- [cytosol] + S-glutathionyl-ethacrynic acid [cytosol] ⇌ bilirubin-bisglucuronoside [cytosol] + HCO3- [extracellular] + S-glutathionyl-ethacrynic acid [extracellular]. MAR06138, encoded by SLCO1B1.
- bilirubin-bisglucuronoside [cytosol] ⇌ bilirubin-bisglucuronoside [extracellular]. MAR06250, encoded by SLC22A10.
- bilirubin-bisglucuronoside [extracellular] + HCO3- [cytosol] → bilirubin-bisglucuronoside [cytosol] + HCO3- [extracellular]. MAR08631, encoded by SLCO1B1.
- bilirubin-bisglucuronoside [cytosol] ⇌ bilirubin-bisglucuronoside [endoplasmic reticulum]. Glucuronidated Compound Transport, no gene assigned.
- ATP [endoplasmic reticulum] + bilirubin-bisglucuronoside [endoplasmic reticulum] + H2O [endoplasmic reticulum] → ADP [endoplasmic reticulum] + bilirubin-bisglucuronoside [extracellular] + H+ [endoplasmic reticulum] + Pi [endoplasmic reticulum]. MAR01895, encoded by ABCC2 or ABCC1 or ABCC3.
- HCO3- [cytosol] + histamine [extracellular] + S-glutathionyl-2-4-dinitrobenzene [cytosol] ⇌ HCO3- [extracellular] + histamine [cytosol] + S-glutathionyl-2-4-dinitrobenzene [extracellular]. MAR04434, encoded by SLCO1A2 and SLCO1B3.
- HCO3- [cytosol] + histamine [extracellular] + S-glutathionyl-ethacrynic acid [cytosol] ⇌ HCO3- [extracellular] + histamine [cytosol] + S-glutathionyl-ethacrynic acid [extracellular]. MAR04435, encoded by SLCO1A2 and SLCO1B3.
- HCO3- [cytosol] + lithocholate [extracellular] + S-glutathionyl-2-4-dinitrobenzene [cytosol] ⇌ HCO3- [extracellular] + lithocholate [cytosol] + S-glutathionyl-2-4-dinitrobenzene [extracellular]. MAR06069, encoded by SLCO1A2 and SLCO1B3.
- HCO3- [cytosol] + lithocholate [extracellular] + S-glutathionyl-ethacrynic acid [cytosol] ⇌ HCO3- [extracellular] + lithocholate [cytosol] + S-glutathionyl-ethacrynic acid [extracellular]. MAR06070, encoded by SLCO1A2 and SLCO1B3.
- HCO3- [cytosol] + S-glutathionyl-2-4-dinitrobenzene [cytosol] + taurolithocholate [extracellular] ⇌ HCO3- [extracellular] + S-glutathionyl-2-4-dinitrobenzene [extracellular] + taurolithocholate [cytosol]. MAR06072, encoded by SLCO1A2 and SLCO1B3.
- HCO3- [cytosol] + S-glutathionyl-ethacrynic acid [cytosol] + taurolithocholate [extracellular] ⇌ HCO3- [extracellular] + S-glutathionyl-ethacrynic acid [extracellular] + taurolithocholate [cytosol]. MAR06073, encoded by SLCO1A2 and SLCO1B3.
- glycolithocholate [extracellular] + HCO3- [cytosol] + S-glutathionyl-2-4-dinitrobenzene [cytosol] ⇌ glycolithocholate [cytosol] + HCO3- [extracellular] + S-glutathionyl-2-4-dinitrobenzene [extracellular]. MAR06075, encoded by SLCO1A2 and SLCO1B3.
- glycolithocholate [extracellular] + HCO3- [cytosol] + S-glutathionyl-ethacrynic acid [cytosol] ⇌ glycolithocholate [cytosol] + HCO3- [extracellular] + S-glutathionyl-ethacrynic acid [extracellular]. MAR06076, encoded by SLCO1A2 and SLCO1B3.
- HCO3- [cytosol] + S-glutathionyl-2-4-dinitrobenzene [cytosol] + ursodeoxycholate [extracellular] ⇌ HCO3- [extracellular] + S-glutathionyl-2-4-dinitrobenzene [extracellular] + ursodeoxycholate [cytosol]. MAR06078, encoded by SLCO1A2 and SLCO1B3.
- HCO3- [cytosol] + S-glutathionyl-ethacrynic acid [cytosol] + ursodeoxycholate [extracellular] ⇌ HCO3- [extracellular] + S-glutathionyl-ethacrynic acid [extracellular] + ursodeoxycholate [cytosol]. MAR06079, encoded by SLCO1A2 and SLCO1B3.
- HCO3- [cytosol] + S-glutathionyl-2-4-dinitrobenzene [cytosol] + tauroursodeoxycholate [extracellular] ⇌ HCO3- [extracellular] + S-glutathionyl-2-4-dinitrobenzene [extracellular] + tauroursodeoxycholate [cytosol]. MAR06081, encoded by SLCO1A2 and SLCO1B3.
- HCO3- [cytosol] + S-glutathionyl-ethacrynic acid [cytosol] + tauroursodeoxycholate [extracellular] ⇌ HCO3- [extracellular] + S-glutathionyl-ethacrynic acid [extracellular] + tauroursodeoxycholate [cytosol]. MAR06082, encoded by SLCO1A2 and SLCO1B3.
- glycoursodeoxycholate [extracellular] + HCO3- [cytosol] + S-glutathionyl-2-4-dinitrobenzene [cytosol] ⇌ glycoursodeoxycholate [cytosol] + HCO3- [extracellular] + S-glutathionyl-2-4-dinitrobenzene [extracellular]. MAR06084, encoded by SLCO1A2 and SLCO1B3.
- glycoursodeoxycholate [extracellular] + HCO3- [cytosol] + S-glutathionyl-ethacrynic acid [cytosol] ⇌ glycoursodeoxycholate [cytosol] + HCO3- [extracellular] + S-glutathionyl-ethacrynic acid [extracellular]. MAR06085, encoded by SLCO1A2 and SLCO1B3.
- ATP [cytosol] + glycoursodeoxycholate [cytosol] + H2O [cytosol] → ADP [cytosol] + glycoursodeoxycholate [extracellular] + H+ [cytosol] + Pi [cytosol]. Transport of Bile Acid, Glycoursodeoxycholate, Active Transport, encoded by ABCB11 or ABCC3 or ABCC11.
- glycoursodeoxycholate [extracellular] + 2 Na+ [extracellular] → glycoursodeoxycholate [cytosol] + 2 Na+ [cytosol]. MAR05438, encoded by SLC10A1 or SLC10A2.
- HCO3- [cytosol] + S-glutathionyl-2-4-dinitrobenzene [cytosol] + sulfoglycolithocholate [extracellular] ⇌ HCO3- [extracellular] + S-glutathionyl-2-4-dinitrobenzene [extracellular] + sulfoglycolithocholate [cytosol]. MAR06087, encoded by SLCO1A2 and SLCO1B3.
- HCO3- [cytosol] + S-glutathionyl-ethacrynic acid [cytosol] + sulfoglycolithocholate [extracellular] ⇌ HCO3- [extracellular] + S-glutathionyl-ethacrynic acid [extracellular] + sulfoglycolithocholate [cytosol]. MAR06088, encoded by SLCO1A2 and SLCO1B3.
- HCO3- [cytosol] + S-glutathionyl-2-4-dinitrobenzene [cytosol] + sulfotaurolithocholate [extracellular] ⇌ HCO3- [extracellular] + S-glutathionyl-2-4-dinitrobenzene [extracellular] + sulfotaurolithocholate [cytosol]. MAR06090, encoded by SLCO1A2 and SLCO1B3.
- HCO3- [cytosol] + S-glutathionyl-ethacrynic acid [cytosol] + sulfotaurolithocholate [extracellular] ⇌ HCO3- [extracellular] + S-glutathionyl-ethacrynic acid [extracellular] + sulfotaurolithocholate [cytosol]. MAR06091, encoded by SLCO1A2 and SLCO1B3.
- HCO3- [cytosol] + S-glutathionyl-2-4-dinitrobenzene [cytosol] + sulfochenodeoxycholate [extracellular] ⇌ HCO3- [extracellular] + S-glutathionyl-2-4-dinitrobenzene [extracellular] + sulfochenodeoxycholate [cytosol]. MAR06093, encoded by SLCO1A2 and SLCO1B3.
- HCO3- [cytosol] + S-glutathionyl-ethacrynic acid [cytosol] + sulfochenodeoxycholate [extracellular] ⇌ HCO3- [extracellular] + S-glutathionyl-ethacrynic acid [extracellular] + sulfochenodeoxycholate [cytosol]. MAR06094, encoded by SLCO1A2 and SLCO1B3.
- GSH [cytosol] + HCO3- [cytosol] + thromboxane B2 [extracellular] ⇌ GSH [extracellular] + HCO3- [extracellular] + thromboxane B2 [cytosol]. MAR06105, encoded by SLCO1B1.
- GSH [cytosol] + HCO3- [cytosol] + leukotriene E4 [extracellular] ⇌ GSH [extracellular] + HCO3- [extracellular] + leukotriene E4 [cytosol]. MAR06106, encoded by SLCO1B1.
- bilirubin-monoglucuronoside [extracellular] + GSH [cytosol] + HCO3- [cytosol] ⇌ bilirubin-monoglucuronoside [cytosol] + GSH [extracellular] + HCO3- [extracellular]. MAR06107, encoded by SLCO1B1.
- bilirubin-monoglucuronoside [extracellular] + glutathionyl-leukotriene C4 [cytosol] + HCO3- [cytosol] ⇌ bilirubin-monoglucuronoside [cytosol] + glutathionyl-leukotriene C4 [extracellular] + HCO3- [extracellular]. MAR06160, encoded by SLCO1B1.
- bilirubin-monoglucuronoside [extracellular] + HCO3- [cytosol] + S-glutathionyl-2-4-dinitrobenzene [cytosol] ⇌ bilirubin-monoglucuronoside [cytosol] + HCO3- [extracellular] + S-glutathionyl-2-4-dinitrobenzene [extracellular]. MAR06161, encoded by SLCO1B1.
- bilirubin-monoglucuronoside [extracellular] + HCO3- [cytosol] + S-glutathionyl-ethacrynic acid [cytosol] ⇌ bilirubin-monoglucuronoside [cytosol] + HCO3- [extracellular] + S-glutathionyl-ethacrynic acid [extracellular]. MAR06162, encoded by SLCO1B1.
- bilirubin-monoglucuronoside [cytosol] ⇌ bilirubin-monoglucuronoside [extracellular]. MAR06258, encoded by SLC22A10.
- bilirubin-monoglucuronoside [extracellular] + HCO3- [cytosol] → bilirubin-monoglucuronoside [cytosol] + HCO3- [extracellular]. MAR08632, encoded by SLCO1B3 or SLCO1B1.
- ATP [cytosol] + bilirubin-monoglucuronoside [cytosol] + H2O [cytosol] → ADP [cytosol] + bilirubin-monoglucuronoside [extracellular] + H+ [cytosol] + Pi [cytosol]. MAR08633, encoded by ABCC1.
- bilirubin-monoglucuronoside [cytosol] ⇌ bilirubin-monoglucuronoside [endoplasmic reticulum]. Glucuronidated Compound Transport, no gene assigned.
- ATP [endoplasmic reticulum] + bilirubin-monoglucuronoside [endoplasmic reticulum] + H2O [endoplasmic reticulum] → ADP [endoplasmic reticulum] + bilirubin-monoglucuronoside [extracellular] + H+ [endoplasmic reticulum] + Pi [endoplasmic reticulum]. MAR01897, encoded by ABCC2 or ABCC1.
- HCO3- [cytosol] + S-glutathionyl-2-4-dinitrobenzene [cytosol] + thyroxine [extracellular] ⇌ HCO3- [extracellular] + S-glutathionyl-2-4-dinitrobenzene [extracellular] + thyroxine [cytosol]. MAR06112, encoded by SLCO1A2 and SLCO1B3.
- HCO3- [cytosol] + S-glutathionyl-ethacrynic acid [cytosol] + thyroxine [extracellular] ⇌ HCO3- [extracellular] + S-glutathionyl-ethacrynic acid [extracellular] + thyroxine [cytosol]. MAR06113, encoded by SLCO1A2 and SLCO1B3.
- HCO3- [cytosol] + S-glutathionyl-2-4-dinitrobenzene [cytosol] + triiodothyronine [extracellular] ⇌ HCO3- [extracellular] + S-glutathionyl-2-4-dinitrobenzene [extracellular] + triiodothyronine [cytosol]. MAR06115, encoded by SLCO1A2 and SLCO1B3.
- HCO3- [cytosol] + S-glutathionyl-ethacrynic acid [cytosol] + triiodothyronine [extracellular] ⇌ HCO3- [extracellular] + S-glutathionyl-ethacrynic acid [extracellular] + triiodothyronine [cytosol]. MAR06116, encoded by SLCO1A2 and SLCO1B3.
- HCO3- [cytosol] + reverse triiodthyronine [extracellular] + S-glutathionyl-2-4-dinitrobenzene [cytosol] ⇌ HCO3- [extracellular] + reverse triiodthyronine [cytosol] + S-glutathionyl-2-4-dinitrobenzene [extracellular]. MAR06118, encoded by SLCO1A2 and SLCO1B3.
- HCO3- [cytosol] + reverse triiodthyronine [extracellular] + S-glutathionyl-ethacrynic acid [cytosol] ⇌ HCO3- [extracellular] + reverse triiodthyronine [cytosol] + S-glutathionyl-ethacrynic acid [extracellular]. MAR06119, encoded by SLCO1A2 and SLCO1B3.
- HCO3- [cytosol] + prostaglandin E2 [extracellular] + S-glutathionyl-2-4-dinitrobenzene [cytosol] ⇌ HCO3- [extracellular] + prostaglandin E2 [cytosol] + S-glutathionyl-2-4-dinitrobenzene [extracellular]. MAR06121, encoded by SLCO1A2 and SLCO1B3.
- HCO3- [cytosol] + prostaglandin E2 [extracellular] + S-glutathionyl-ethacrynic acid [cytosol] ⇌ HCO3- [extracellular] + prostaglandin E2 [cytosol] + S-glutathionyl-ethacrynic acid [extracellular]. MAR06122, encoded by SLCO1A2 and SLCO1B3.
- glutathionyl-leukotriene C4 [cytosol] + HCO3- [cytosol] + leukotriene C4 [extracellular] ⇌ glutathionyl-leukotriene C4 [extracellular] + HCO3- [extracellular] + leukotriene C4 [cytosol]. MAR06126, encoded by SLCO1B1.
- estrone 3-sulfate [extracellular] + glutathionyl-leukotriene C4 [cytosol] + HCO3- [cytosol] ⇌ estrone 3-sulfate [cytosol] + glutathionyl-leukotriene C4 [extracellular] + HCO3- [extracellular]. MAR06130, encoded by SLCO1B1.
- estrone 3-sulfate [extracellular] + HCO3- [cytosol] + S-glutathionyl-2-4-dinitrobenzene [cytosol] ⇌ estrone 3-sulfate [cytosol] + HCO3- [extracellular] + S-glutathionyl-2-4-dinitrobenzene [extracellular]. MAR06131, encoded by SLCO1B1.
- estrone 3-sulfate [extracellular] + HCO3- [cytosol] + S-glutathionyl-ethacrynic acid [cytosol] ⇌ estrone 3-sulfate [cytosol] + HCO3- [extracellular] + S-glutathionyl-ethacrynic acid [extracellular]. MAR06132, encoded by SLCO1B1.
- estrone 3-sulfate [cytosol] ⇌ estrone 3-sulfate [endoplasmic reticulum]. MAR07944, no gene assigned.
- ATP [cytosol] + estrone 3-sulfate [cytosol] + H2O [cytosol] → ADP [cytosol] + estrone 3-sulfate [extracellular] + H+ [cytosol] + Pi [cytosol]. Estrone-Sulphate Transport by ABCa11, encoded by ABCC11.
- estrone 3-sulfate [extracellular] + HCO3- [cytosol] → estrone 3-sulfate [cytosol] + HCO3- [extracellular]. MAR06129, encoded by SLCO1A2 or SLCO4A1 or SLCO1B3 or SLCO1B1 or SLCO2B1 or SLCO1C1 or SLCO3A1.
- HCO3- [cytosol] + leukotriene C4 [extracellular] + S-glutathionyl-2-4-dinitrobenzene [cytosol] ⇌ HCO3- [extracellular] + leukotriene C4 [cytosol] + S-glutathionyl-2-4-dinitrobenzene [extracellular]. MAR06127, encoded by SLCO1B1.
- HCO3- [cytosol] + leukotriene C4 [extracellular] + S-glutathionyl-ethacrynic acid [cytosol] ⇌ HCO3- [extracellular] + leukotriene C4 [cytosol] + S-glutathionyl-ethacrynic acid [extracellular]. MAR06128, encoded by SLCO1B1.
- dehydroepiandrosterone sulfate [extracellular] + glutathionyl-leukotriene C4 [cytosol] + HCO3- [cytosol] ⇌ dehydroepiandrosterone sulfate [cytosol] + glutathionyl-leukotriene C4 [extracellular] + HCO3- [extracellular]. MAR06133, encoded by SLCO1B1.
- dehydroepiandrosterone sulfate [extracellular] + HCO3- [cytosol] + S-glutathionyl-2-4-dinitrobenzene [cytosol] ⇌ dehydroepiandrosterone sulfate [cytosol] + HCO3- [extracellular] + S-glutathionyl-2-4-dinitrobenzene [extracellular]. MAR06134, encoded by SLCO1B1.
- dehydroepiandrosterone sulfate [extracellular] + HCO3- [cytosol] + S-glutathionyl-ethacrynic acid [cytosol] ⇌ dehydroepiandrosterone sulfate [cytosol] + HCO3- [extracellular] + S-glutathionyl-ethacrynic acid [extracellular]. MAR06135, encoded by SLCO1B1.
- dehydroepiandrosterone sulfate [cytosol] ⇌ dehydroepiandrosterone sulfate [endoplasmic reticulum]. MAR07951, no gene assigned.
- ATP [cytosol] + dehydroepiandrosterone sulfate [cytosol] + H2O [cytosol] → ADP [cytosol] + dehydroepiandrosterone sulfate [extracellular] + H+ [cytosol] + Pi [cytosol]. Dhea Transport by ABCa11, encoded by ABCC11.
- dehydroepiandrosterone sulfate [extracellular] → dehydroepiandrosterone sulfate [cytosol]. MAR06249, encoded by ABCC11 or SLCO2B1.
- dehydroepiandrosterone sulfate [extracellular] + HCO3- [cytosol] → dehydroepiandrosterone sulfate [cytosol] + HCO3- [extracellular]. MAR08847, encoded by SLCO1A2 or SLCO1B3 or SLCO1B1 or SLCO2B1.
- glutathionyl-leukotriene C4 [cytosol] + HCO3- [cytosol] + LTD4 [extracellular] ⇌ glutathionyl-leukotriene C4 [extracellular] + HCO3- [extracellular] + LTD4 [cytosol]. MAR06139, encoded by SLCO1B1.
- 20-hydroxy-arachidonate [cytosol] + glutathionyl-leukotriene C4 [extracellular] + HCO3- [extracellular] ⇌ 20-hydroxy-arachidonate [extracellular] + glutathionyl-leukotriene C4 [cytosol] + HCO3- [cytosol]. MAR06142, encoded by SLCO1B1.

Subsystem: Transport